One subsystem of EMBL GEMs Ruminococcus flavefaciens XPD3002, a genome-scale metabolic model of Ruminococcus flavefaciens XPD3002: 22 reactions and 29 genes.
The model file names no subsystems; reactions are grouped by the subsystem or pathway that their identifiers have in BiGG, VMH, KEGG or MetaCyc, so a group may be only a fragment of its pathway.

1. 3-deoxy-D-arabino-heptulosonate 7-phosphate synthetase, EC 2.5.1.54
   D-Erythrose 4-phosphate + H2O + Phosphoenolpyruvate → 2-Dehydro-3-deoxy-D-arabino-heptonate 7-phosphate + Phosphate  (cytosol)
   Genes: WP_075424241.1

2. 3-dehydroquinate synthase, EC 4.2.3.4
   2-Dehydro-3-deoxy-D-arabino-heptonate 7-phosphate → 3-Dehydroquinate + Phosphate  (cytosol)
   Genes: WP_075424822.1

3. 3-dehydroquinate dehydratase, irreversible, EC 4.2.1.10
   3-Dehydroquinate → 3-Dehydroshikimate + H2O  (cytosol)
   Genes: WP_075424693.1

4. Shikimate dehydrogenase, EC 1.1.1.282
   3-Dehydroshikimate + H+ + Nicotinamide adenine dinucleotide phosphate - reduced ⇌ Nicotinamide adenine dinucleotide phosphate + Shikimate  (cytosol)
   Genes: WP_075423496.1

5. Shikimate kinase, EC 2.7.1.71
   ATP + Shikimate → ADP + H+ + Shikimate 5-phosphate  (cytosol)
   Genes: WP_075423495.1 or WP_075423805.1

6. 3-phosphoshikimate 1-carboxyvinyltransferase, EC 2.5.1.19
   Phosphoenolpyruvate + Shikimate 5-phosphate ⇌ 5-O-(1-Carboxyvinyl)-3-phosphoshikimate + Phosphate  (cytosol)
   Genes: WP_075424821.1

7. Chorismate synthase, EC 4.2.3.5
   5-O-(1-Carboxyvinyl)-3-phosphoshikimate → Chorismate + Phosphate  (cytosol)
   Genes: WP_075424240.1

8. Anthranilate synthase, EC 4.1.3.27
   Chorismate + L-Glutamine → Anthranilate + L-Glutamate + H+ + Pyruvate  (cytosol)
   Genes: WP_075423747.1 or (WP_075423746.1 and WP_075423747.1)

9. Anthranilate phosphoribosyltransferase, EC 2.4.2.18
   Anthranilate + 5-Phospho-alpha-D-ribose 1-diphosphate → Diphosphate + N-(5-Phospho-D-ribosyl)anthranilate  (cytosol)
   Genes: WP_075423747.1 or WP_075423749.1

10. Phosphoribosylanthranilate isomerase (irreversible), EC 5.3.1.24
   N-(5-Phospho-D-ribosyl)anthranilate → 1-(2-Carboxyphenylamino)-1-deoxy-D-ribulose 5-phosphate  (cytosol)
   Genes: WP_075423751.1

11. Indole-3-glycerol-phosphate synthase, EC 4.1.1.48
   1-(2-Carboxyphenylamino)-1-deoxy-D-ribulose 5-phosphate + H+ → C'-(3-Indolyl)-glycerol 3-phosphate + CO2 + H2O  (cytosol)
   Genes: WP_075423750.1

12. Tryptophan synthase (indoleglycerol phosphate), EC 4.2.1.20
   C'-(3-Indolyl)-glycerol 3-phosphate + L-Serine → Glyceraldehyde 3-phosphate + H2O + L-Tryptophan  (cytosol)
   Genes: (WP_075423480.1 and WP_075423753.1) or (WP_075423752.1 and WP_075423753.1)

13. Tryptophan synthase (indoleglycerol phosphate), EC 4.2.1.20
   C'-(3-Indolyl)-glycerol 3-phosphate → Glyceraldehyde 3-phosphate + Indole  (cytosol)
   Genes: WP_075423753.1

14. Tryptophan synthase (indole), EC 4.2.1.20
   Indole + L-Serine → H2O + L-Tryptophan  (cytosol)
   Genes: WP_075423480.1 or WP_075423752.1

15. Phenylalanine transaminase, EC 2.6.1.9
   2-Oxoglutarate + L-Phenylalanine ⇌ L-Glutamate + Phenylpyruvate  (cytosol)
   Genes: WP_075423252.1 or WP_075423688.1 or WP_075425423.1 or WP_075425653.1

16. Tyrosine transaminase, EC 2.6.1.1, 2.6.1.5, 2.6.1.57
   2-Oxoglutarate + L-Tyrosine ⇌ 3-(4-Hydroxyphenyl)pyruvate + L-Glutamate  (cytosol)
   Genes: WP_075423252.1 or WP_075423688.1 or WP_075425423.1

17. Indolepyruvate ferredoxin oxidoreductase (hydroxyphenylpyvurate)
   3-(4-Hydroxyphenyl)pyruvate + Coenzyme A + Ferredoxin (oxidized form 4:2) ⇌ CO2 + H+ + 4 Hydroxyphenylacetyl CoA C29H42N7O18P3S + Ferredoxin (reduced form 4:2)  (cytosol)
   Genes: (WP_075423015.1 and WP_075423017.1) or (WP_075423361.1 and WP_075423362.1 and WP_075423363.1 and WP_075423554.1)

18. Indolepyruvate ferredoxin oxidoreductase (phenylpyvurate)
   Coenzyme A + Phenylpyruvate + Ferredoxin (oxidized form 4:2) ⇌ CO2 + H+ + Phenylacetyl-CoA + Ferredoxin (reduced form 4:2)  (cytosol)
   Genes: (WP_075423015.1 and WP_075423017.1) or (WP_075423361.1 and WP_075423362.1 and WP_075423363.1 and WP_075423554.1)

19. Indolepyruvate ferredoxin oxidoreductase
   Coenzyme A + Indolepyruvate + Ferredoxin (oxidized form 4:2) ⇌ CO2 + H+ + Ferredoxin (reduced form 4:2) + S-2-(indol-3-yl)acetyl-CoA  (cytosol)
   Genes: (WP_075423015.1 and WP_075423017.1) or (WP_075423361.1 and WP_075423362.1 and WP_075423363.1 and WP_075423554.1)

20. Chorismate mutase, EC 5.4.99.5
   Chorismate → Prephenate  (cytosol)
   Genes: WP_075423525.1 or WP_075423754.1

21. Prephenate dehydrogenase, EC 1.3.1.12
   Nicotinamide adenine dinucleotide + Prephenate → 3-(4-Hydroxyphenyl)pyruvate + CO2 + Nicotinamide adenine dinucleotide - reduced  (cytosol)
   Genes: WP_075425345.1

22. Prephenate dehydratase, EC 4.2.1.91
   H+ + Prephenate → CO2 + H2O + Phenylpyruvate  (cytosol)
   Genes: WP_075423525.1

Genes: WP_075423747.1, WP_075423749.1, WP_075423746.1, WP_075423525.1, WP_075423754.1, WP_075424240.1, WP_075424241.1, WP_075424822.1, WP_075424693.1, WP_075423750.1, WP_075423015.1, WP_075423017.1, WP_075423361.1, WP_075423362.1, WP_075423363.1, WP_075423554.1, WP_075423252.1, WP_075423688.1, WP_075425423.1, WP_075425653.1, WP_075425345.1, WP_075423751.1, WP_075424821.1, WP_075423496.1, WP_075423495.1, WP_075423805.1, WP_075423480.1, WP_075423753.1, WP_075423752.1

Subsystem: Tyrosine, Tryptophan, and Phenylalanine Metabolism